Model Exported from COBRA Toolbox (pwendering/COMMIT): Reactions with no subsystem (part 2 of 9)
Organism: an organism or community that the file does not name
1793 reactions and 1234 genes.

reaction | equation | compartment | EC | gene rule | PMID
MNXR95145_c | Octadecanoate (n-C18:0) + ATP + Acyl carrier protein -> Diphosphate + AMP + Octadecanoyl-ACP (n-C18:0ACP) | cytosol | - | Soil796|Soil796.peg.1735 | -
MNXR99164_c | CoA + Octadecanoate (n-C18:0) + ATP -> Diphosphate + AMP + Stearoyl-CoA (n-C18:0CoA) | cytosol | - | Soil796|Soil796.peg.1593 or Soil796|Soil796.peg.2025 or Soil796|Soil796.peg.2040 or Soil796|Soil796.peg.2555 or Soil796|Soil796.peg.2657 or Soil796|Soil796.peg.3507 or Soil796|Soil796.peg.3556 or Soil796|Soil796.peg.445 or Soil796|Soil796.peg.5131 or Soil796|Soil796.peg.7 or Soil796|Soil796.peg.968 | -
MNXR95317_c | Stearoyl-CoA (n-C18:0CoA) + FAD <-> FADH2 + Trans-Octadec-2-enoyl-CoA | cytosol | - | Soil796|Soil796.peg.1735 or Soil796|Soil796.peg.3954 | -
MNXR96942_c | Octadecenoyl-CoA (n-C18:1CoA) <-> Trans-Octadec-2-enoyl-CoA | cytosol | - | Soil796|Soil796.peg.3321 | -
MNXR97893_c | (S)-3-Hydroxyoctadecanoyl-CoA <-> H2O + Trans-Octadec-2-enoyl-CoA | cytosol | - | Soil796|Soil796.peg.4220 | -
MNXR97240_c | H+ + Stearoyl-CoA (n-C18:0CoA) + O2 + NADPH -> Octadecenoyl-CoA (n-C18:1CoA) + 2 H2O + NADP+ | cytosol | - | Soil796|Soil796.peg.5130 | -
MNXR99134_c | Octadecenoyl-CoA (n-C18:1CoA) + H2O -> H+ + CoA + Octadecenoate (n-C18:1) | cytosol | - | Soil796|Soil796.peg.1593 or Soil796|Soil796.peg.2025 or Soil796|Soil796.peg.2040 or Soil796|Soil796.peg.2555 or Soil796|Soil796.peg.2657 or Soil796|Soil796.peg.3507 or Soil796|Soil796.peg.3556 or Soil796|Soil796.peg.445 or Soil796|Soil796.peg.5131 or Soil796|Soil796.peg.7 or Soil796|Soil796.peg.968 | -
MNXR94763_c | ATP + Octadecenoate (n-C18:1) + 2-Acyl-sn-glycero-3-phosphoethanolamine (n-C18:1) -> Diphosphate + AMP + Phosphatidylethanolamine (dioctadec-11-enoyl, n-C18:1) | cytosol | - | - | -
MNXR94777_c | ATP + Octadecenoate (n-C18:1) + 2-Acyl-sn-glycero-3-phosphoglycerol (n-C18:1) -> Diphosphate + AMP + Phosphatidylglycerol (dioctadec-11-enoyl, n-C18:1) | cytosol | - | Soil796|Soil796.peg.724 | -
MNXR95144_c | ATP + Octadecenoate (n-C18:1) + Acyl carrier protein -> Diphosphate + AMP + Cis-octadec-11-enoyl-[acyl-carrier protein] (n-C18:1) | cytosol | - | Soil796|Soil796.peg.2596 | -
MNXR95567_c | Cis-octadec-11-enoyl-[acyl-carrier protein] (n-C18:1) + 1-octadec-11-enoyl-sn-glycerol 3-phosphate -> 1,2-dioctadec-11-enoyl-sn-glycerol 3-phosphate + Acyl carrier protein | cytosol | - | Soil796|Soil796.peg.2681 | -
MNXR97161_c | H+ + CTP + 1,2-dioctadec-11-enoyl-sn-glycerol 3-phosphate -> Diphosphate + CDP-1,2-dioctadec-11-enoylglycerol | cytosol | - | Soil796|Soil796.peg.3523 | -
MNXR102596_c | CDP-1,2-dioctadec-11-enoylglycerol + Glycerol 3-phosphate -> H+ + CMP + Phosphatidylglycerophosphate (dioctadec-11-enoyl, n-C18:1) | cytosol | - | - | -
MNXR95141_c | ATP + Tetradecenoate (n-C14:1) + Acyl carrier protein -> Diphosphate + AMP + Cis-tetradec-7-enoyl-[acyl-carrier protein] (n-C14:1) | cytosol | - | Soil796|Soil796.peg.2596 | -
MNXR94960_c | H+ + Cis-tetradec-7-enoyl-[acyl-carrier protein] (n-C14:1) + Malonyl-[acyl-carrier protein] -> CO2 + 3-oxo-cis-palm-9-eoyl-[acyl-carrier protein] + Acyl carrier protein | cytosol | - | Soil796|Soil796.peg.3789 | -
MNXR94947_c | H+ + NADPH + 3-oxo-cis-palm-9-eoyl-[acyl-carrier protein] -> NADP+ + (R)-3-hydroxy-cis-palm-9-eoyl-[acyl-carrier protein] | cytosol | - | Soil796|Soil796.peg.2556 or Soil796|Soil796.peg.3285 or Soil796|Soil796.peg.4017 or Soil796|Soil796.peg.472 or Soil796|Soil796.peg.5050 | -
MNXR94882_c | (R)-3-hydroxy-cis-palm-9-eoyl-[acyl-carrier protein] -> H2O + Trans-3-cis-9-palmitoleoyl-[acyl-carrier protein] | cytosol | - | - | -
MNXR97857_c | H+ + NADH + Trans-3-cis-9-palmitoleoyl-[acyl-carrier protein] -> NAD+ + Cis-hexadec-9-enoyl-[acyl-carrier protein] (n-C16:1) | cytosol | - | Soil796|Soil796.peg.2231 | -
MNXR94962_c | H+ + Malonyl-[acyl-carrier protein] + Cis-hexadec-9-enoyl-[acyl-carrier protein] (n-C16:1) -> CO2 + 3-oxo-cis-vacc-11-enoyl-[acyl-carrier protein] + Acyl carrier protein | cytosol | - | (Soil796|Soil796.peg.1327 and Soil796|Soil796.peg.1330 and Soil796|Soil796.peg.1331) or (Soil796|Soil796.peg.1327 and Soil796|Soil796.peg.1330 and Soil796|Soil796.peg.293) or (Soil796|Soil796.peg.1327 and Soil796|Soil796.peg.1328 and Soil796|Soil796.peg.1330 and Soil796|Soil796.peg.293) | -
MNXR94949_c | H+ + NADPH + 3-oxo-cis-vacc-11-enoyl-[acyl-carrier protein] -> NADP+ + (R)-3-hydroxy-cis-vacc-11-enoyl-[acyl-carrier protein] | cytosol | - | Soil796|Soil796.peg.3789 | -
MNXR94884_c | (R)-3-hydroxy-cis-vacc-11-enoyl-[acyl-carrier protein] -> H2O + Trans-3-cis-11-vacceoyl-[acyl-carrier protein] | cytosol | - | Soil796|Soil796.peg.2705 | -
MNXR97861_c | H+ + NADH + Trans-3-cis-11-vacceoyl-[acyl-carrier protein] -> NAD+ + Cis-octadec-11-enoyl-[acyl-carrier protein] (n-C18:1) | cytosol | - | - | -
MNXR99862_c | Glycerol 3-phosphate + Cis-octadec-11-enoyl-[acyl-carrier protein] (n-C18:1) -> 1-octadec-11-enoyl-sn-glycerol 3-phosphate + Acyl carrier protein | cytosol | - | Soil796|Soil796.peg.4301 | -
MNXR135846_c | H2O + 1-octadec-11-enoyl-sn-glycerol 3-phosphate <-> 2 H+ + octadecenoate + Glycerol 3-phosphate | cytosol | - | Soil796|Soil796.peg.1386 or Soil796|Soil796.peg.2356 | -
MNXR142316_c | H2O + L 2 Lysophosphatidylethanolamine <-> H+ + octadecenoate + Glycerophosphoethanolamine | cytosol | - | Soil796|Soil796.peg.4687 | -
MNXR99854_c | Glycerol 3-phosphate + Dodecanoyl-ACP (n-C12:0ACP) -> 1-dodecanoyl-sn-glycerol 3-phosphate + Acyl carrier protein | cytosol | - | - | -
MNXR135842_c | H2O + 1-dodecanoyl-sn-glycerol 3-phosphate <-> H+ + ddca + Glycerol 3-phosphate | cytosol | - | Soil796|Soil796.peg.3734 or Soil796|Soil796.peg.182 | -
MNXR120051_c | CoA + ATP + ddca <-> Diphosphate + AMP + Dodecanoyl-CoA (n-C12:0CoA) | cytosol | - | Soil796|Soil796.peg.1647 or Soil796|Soil796.peg.1777 or Soil796|Soil796.peg.2301 or Soil796|Soil796.peg.2025 or Soil796|Soil796.peg.1591 or Soil796|Soil796.peg.1593 or Soil796|Soil796.peg.1982 or Soil796|Soil796.peg.2100 or Soil796|Soil796.peg.1908 or Soil796|Soil796.peg.1985 | -
MNXR95299_c | FAD + Dodecanoyl-CoA (n-C12:0CoA) -> FADH2 + Trans-Dodec-2-enoyl-CoA | cytosol | - | Soil796|Soil796.peg.1682 or Soil796|Soil796.peg.2009 or Soil796|Soil796.peg.2229 | -
MNXR95314_c | Dodecanoyl CoA n C120CoA + NAD+ <-> H+ + NADH + Trans-Dodec-2-enoyl-CoA | cytosol | - | Soil796|Soil796.peg.1659 or Soil796|Soil796.peg.2015 or Soil796|Soil796.peg.2229 or Soil796|Soil796.peg.3535 or Soil796|Soil796.peg.3559 or Soil796|Soil796.peg.4053 or Soil796|Soil796.peg.4563 | -
MNXR97890_c | (S)-3-Hydroxydodecanoyl-CoA <-> H2O + Trans-Dodec-2-enoyl-CoA | cytosol | - | Soil796|Soil796.peg.2812 | -
MNXR95313_c | H+ + NADH + Trans-Dodec-2-enoyl-CoA -> Dodecanoyl-CoA (n-C12:0CoA) + NAD+ | cytosol | - | Soil796|Soil796.peg.168 | -
MNXR99128_c | H2O + Dodecanoyl-CoA (n-C12:0CoA) -> H+ + CoA + Dodecanoate (n-C12:0) | cytosol | - | Soil796|Soil796.peg.1198 or Soil796|Soil796.peg.1656 | -
MNXR99390_c | 3 H+ + Dodecanoate (n-C12:0) + Malonyl-CoA + 2 NADPH -> CoA + CO2 + Tetradecanoate (n-C14:0) + H2O + 2 NADP+ | cytosol | - | Soil796|Soil796.peg.1200 and Soil796|Soil796.peg.168 and Soil796|Soil796.peg.2215 | -
MNXR99396_c | 3 H+ + Tetradecanoate (n-C14:0) + Malonyl-CoA + 2 NADPH -> Hexadecanoate (n-C16:0) + CoA + CO2 + H2O + 2 NADP+ | cytosol | - | Soil796|Soil796.peg.1200 and Soil796|Soil796.peg.168 and Soil796|Soil796.peg.2215 | -
MNXR99153_c | Hexadecanoate (n-C16:0) + CoA + ATP -> Diphosphate + AMP + Palmitoyl-CoA (n-C16:0CoA) | cytosol | - | Soil796|Soil796.peg.4719 | -
MNXR95301_c | FAD + Palmitoyl-CoA (n-C16:0CoA) <-> FADH2 + Trans-Hexadec-2-enoyl-CoA | cytosol | - | Soil796|Soil796.peg.1163 | -
MNXR96941_c | Hexadecenoyl-CoA (n-C16:1CoA) <-> Trans-Hexadec-2-enoyl-CoA | cytosol | - | Soil796|Soil796.peg.1137 | -
MNXR95316_c | H+ + NADH + Trans-Hexadec-2-enoyl-CoA -> NAD+ + Palmitoyl-CoA (n-C16:0CoA) | cytosol | - | Soil796|Soil796.peg.2382 or Soil796|Soil796.peg.2927 | -
MNXR97238_c | H+ + O2 + NADPH + Palmitoyl-CoA (n-C16:0CoA) -> 2 H2O + NADP+ + Hexadecenoyl-CoA (n-C16:1CoA) | cytosol | - | Soil796|Soil796.peg.3458 | -
MNXR99132_c | H2O + Hexadecenoyl-CoA (n-C16:1CoA) -> H+ + CoA + Hexadecenoate (n-C16:1) | cytosol | - | Soil796|Soil796.peg.1198 | -
MNXR94761_c | ATP + 2-Acyl-sn-glycero-3-phosphoethanolamine (n-C16:1) + Hexadecenoate (n-C16:1) -> Diphosphate + AMP + Phosphatidylethanolamine (dihexadec-9enoyl, n-C16:1) | cytosol | - | - | -
MNXR94775_c | ATP + 2-Acyl-sn-glycero-3-phosphoglycerol (n-C16:1) + Hexadecenoate (n-C16:1) -> Diphosphate + AMP + Phosphatidylglycerol (dihexadec-9-enoyl, n-C16:1) | cytosol | - | Soil796|Soil796.peg.160 | -
MNXR95143_c | ATP + Acyl carrier protein + Hexadecenoate (n-C16:1) -> Diphosphate + AMP + Cis-hexadec-9-enoyl-[acyl-carrier protein] (n-C16:1) | cytosol | - | Soil796|Soil796.peg.2596 | -
MNXR99103_c | H2O + Cis-hexadec-9-enoyl-[acyl-carrier protein] (n-C16:1) -> H+ + Acyl carrier protein + Hexadecenoate (n-C16:1) | cytosol | - | Soil796|Soil796.peg.1198 | -
MNXR123649_c | CoA + Myristoyl ACP <-> Tetradecanoyl-CoA (n-C14:0CoA) + Acyl carrier protein | cytosol | - | Soil796|Soil796.peg.2757 | -
MNXR126823_c | Tetradecanoyl-CoA (n-C14:0CoA) + Glycerol 3-phosphate -> CoA + 1-tetradecanoyl-sn-glycerol 3-phosphate | cytosol | - | Soil796|Soil796.peg.735 | -
MNXR135843_c | H2O + 1-tetradecanoyl-sn-glycerol 3-phosphate <-> H+ + Myristic acid + Glycerol 3-phosphate | cytosol | - | Soil796|Soil796.peg.1623 or Soil796|Soil796.peg.4069 or Soil796|Soil796.peg.4872 or Soil796|Soil796.peg.2182 or Soil796|Soil796.peg.2030 or Soil796|Soil796.peg.2112 or Soil796|Soil796.peg.2066 or Soil796|Soil796.peg.4084 or Soil796|Soil796.peg.2026 or Soil796|Soil796.peg.4722 or Soil796|Soil796.peg.1940 or Soil796|Soil796.peg.167 or Soil796|Soil796.peg.161 or Soil796|Soil796.peg.4017 or Soil796|Soil796.peg.4143 or Soil796|Soil796.peg.2105 or Soil796|Soil796.peg.2119 or Soil796|Soil796.peg.5122 or Soil796|Soil796.peg.4838 or Soil796|Soil796.peg.1141 or Soil796|Soil796.peg.5050 or Soil796|Soil796.peg.4073 or Soil796|Soil796.peg.2165 or Soil796|Soil796.peg.443 or Soil796|Soil796.peg.2215 or Soil796|Soil796.peg.3285 or Soil796|Soil796.peg.3362 or Soil796|Soil796.peg.3022 or Soil796|Soil796.peg.4015 or Soil796|Soil796.peg.4048 or Soil796|Soil796.peg.4140 or Soil796|Soil796.peg.4104 or Soil796|Soil796.peg.4108 or Soil796|Soil796.peg.4117 or Soil796|Soil796.peg.2169 or Soil796|Soil796.peg.4122 or Soil796|Soil796.peg.4103 or Soil796|Soil796.peg.1201 or Soil796|Soil796.peg.2022 | -
MNXR126663_c | CoA + ATP + Myristic acid -> H+ + Diphosphate + AMP + Tetradecanoyl-CoA (n-C14:0CoA) | cytosol | - | Soil796|Soil796.peg.2569 | -
MNXR118535_c | H+ + Tetradecanoyl-CoA (n-C14:0CoA) + an oxidized electron-transfer flavoprotein -> Trans-Tetradec-2-enoyl-CoA + a reduced electron-transfer flavoprotein | cytosol | - | Soil796|Soil796.peg.1626 or Soil796|Soil796.peg.4635 | -
MNXR115026_c | H+ + 2-Methylbutanoyl-CoA + an oxidized electron-transfer flavoprotein <-> Trans-2-Methylbut-2-enoyl-CoA + a reduced electron-transfer flavoprotein | cytosol | - | Soil796|Soil796.peg.361 | -
MNXR116210_c | H+ + cyclohexane-1-carbonyl-CoA + an oxidized electron-transfer flavoprotein <-> cyclohex-1-ene-1-carbonyl-CoA + a reduced electron-transfer flavoprotein | cytosol | - | Soil796|Soil796.peg.614 | -
MNXR114988_c | H+ + H2O + dimethylamine + an oxidized electron-transfer flavoprotein <-> methylamine + Formaldehyde + a reduced electron-transfer flavoprotein | cytosol | - | Soil796|Soil796.peg.2615 | -
MNXR114989_c | H+ + H2O + trimethylamine + an oxidized electron-transfer flavoprotein <-> Formaldehyde + dimethylamine + a reduced electron-transfer flavoprotein | cytosol | - | Soil796|Soil796.peg.2584 | -
MNXR118568_c | H+ + Octanoyl-CoA (n-C8:0CoA) + an oxidized electron-transfer flavoprotein <-> Trans-Oct-2-enoyl-CoA + a reduced electron-transfer flavoprotein | cytosol | - | Soil796|Soil796.peg.805 or Soil796|Soil796.peg.806 | -
MNXR118590_c | H+ + Dodecanoyl-CoA (n-C12:0CoA) + an oxidized electron-transfer flavoprotein <-> Trans-Dodec-2-enoyl-CoA + a reduced electron-transfer flavoprotein | cytosol | - | Soil796|Soil796.peg.1 | -
MNXR118595_c | H+ + Hexanoyl CoA + an oxidized electron-transfer flavoprotein <-> Trans-Hex-2-enoyl-CoA + a reduced electron-transfer flavoprotein | cytosol | - | Soil796|Soil796.peg.2158 or Soil796|Soil796.peg.1752 or Soil796|Soil796.peg.2096 or Soil796|Soil796.peg.2393 or Soil796|Soil796.peg.2241 or Soil796|Soil796.peg.1892 or Soil796|Soil796.peg.2224 or Soil796|Soil796.peg.3686 | -
MNXR95308_c | H+ + NADH + Trans-Hex-2-enoyl-CoA -> Hexanoyl-CoA (n-C6:0CoA) + NAD+ | cytosol | - | Soil796|Soil796.peg.1659 or Soil796|Soil796.peg.2015 or Soil796|Soil796.peg.2229 or Soil796|Soil796.peg.3535 or Soil796|Soil796.peg.3559 or Soil796|Soil796.peg.4053 or Soil796|Soil796.peg.4563 | -
MNXR95303_c | Hexanoyl-CoA (n-C6:0CoA) + FAD <-> FADH2 + Trans-Hex-2-enoyl-CoA | cytosol | - | Soil796|Soil796.peg.1659 or Soil796|Soil796.peg.2015 or Soil796|Soil796.peg.2229 or Soil796|Soil796.peg.3535 or Soil796|Soil796.peg.3559 or Soil796|Soil796.peg.4053 or Soil796|Soil796.peg.4563 | -
MNXR117632_c | H+ + NADH + Trans-Hex-2-enoyl-CoA -> Hexanoyl CoA + NAD+ | cytosol | - | Soil796|Soil796.peg.160 or Soil796|Soil796.peg.3886 or Soil796|Soil796.peg.748 or Soil796|Soil796.peg.4043 or Soil796|Soil796.peg.3092 | -
MNXR99139_c | Hexanoyl-CoA (n-C6:0CoA) + H2O -> H+ + CoA + Hexanoate (n-C6:0) | cytosol | - | Soil796|Soil796.peg.1110 or Soil796|Soil796.peg.2301 or Soil796|Soil796.peg.3379 or Soil796|Soil796.peg.4719 or Soil796|Soil796.peg.7 | -
MNXR100751_c | Hexanoate (n-C6:0) + Acetyl-CoA -> Hexanoyl-CoA (n-C6:0CoA) + Acetate | cytosol | - | Soil796|Soil796.peg.695 or (Soil796|Soil796.peg.151 and Soil796|Soil796.peg.940) | -
MNXR97007_c | O-Acetyl-L-serine + Hydrogen sulfide <-> Acetate + L-Cysteine | cytosol | - | Soil796|Soil796.peg.3791 and Soil796|Soil796.peg.3789 | -
MNXR134353_c | L-Cysteine + O Acetyl L homoserine <-> H+ + Acetate + Cystathionine | cytosol | - | Soil796|Soil796.peg.3791 and Soil796|Soil796.peg.3789 | -
MNXR106436_c | CoA + Acetate + ATP <-> Acetyl-CoA + ADP + Phosphate | cytosol | - | Soil796|Soil796.peg.973 or Soil796|Soil796.peg.972 | -
MNXR138455_c | Acetyl-CoA + D-Glucosamine 1-phosphate -> H+ + CoA + N-Acetyl-D-glucosamine 1-phosphate | cytosol | - | - | -
MNXR137995_c | N-Acetyl-D-glucosamine 6-phosphate <-> N-Acetyl-D-glucosamine 1-phosphate | cytosol | - | Soil796|Soil796.peg.4138 or Soil796|Soil796.peg.734 or (Soil796|Soil796.peg.4762 and Soil796|Soil796.peg.734) or (Soil796|Soil796.peg.733 and Soil796|Soil796.peg.734) | -
MNXR138899_c | H+ + UTP + N-Acetyl-D-glucosamine 1-phosphate -> Diphosphate + UDP-N-acetyl-D-glucosamine | cytosol | - | Soil796|Soil796.peg.3188 | -
MNXR105025_c | H2O + UDP-N-acetyl-D-glucosamine -> H+ + UDP + N-Acetyl-D-mannosamine | cytosol | - | Soil796|Soil796.peg.1043 | -
MNXR95297_c | H2O + N-Acetyl-D-mannosamine + Phosphoenolpyruvate -> N-Acetylneuraminate + Phosphate | cytosol | - | Soil796|Soil796.peg.1659 or Soil796|Soil796.peg.2015 or Soil796|Soil796.peg.2229 or Soil796|Soil796.peg.3535 or Soil796|Soil796.peg.3559 or Soil796|Soil796.peg.4053 or Soil796|Soil796.peg.4563 | -
MNXR95296_c | N-Acetylneuraminate -> Pyruvate + N-Acetyl-D-mannosamine | cytosol | - | Soil796|Soil796.peg.1682 or Soil796|Soil796.peg.2009 or Soil796|Soil796.peg.2229 | -
MNXR95865_c | Beta-Alanine + Pyruvate <-> Malonate semialdehyde + L-Alanine | cytosol | - | Soil796|Soil796.peg.3903 | -
MNXR101665_c | CoA + Malonate semialdehyde + NAD+ -> NADH + CO2 + Acetyl-CoA | cytosol | - | Soil796|Soil796.peg.3479 | -
MNXR100911_c | 23 H+ + Acetyl-CoA + 8 Malonyl-CoA + 16 NADPH -> 9 CoA + 8 CO2 + 7 H2O + Octadecanoate (n-C18:0) + 16 NADP+ | cytosol | - | Soil796|Soil796.peg.3789 or (Soil796|Soil796.peg.3789 and Soil796|Soil796.peg.5050) | -
MNXR99259_c | 9 CoA + 8 H2O + Octadecanoate (n-C18:0) + ATP + 8 FAD + 8 NAD+ -> 8 H+ + 8 NADH + Diphosphate + AMP + 9 Acetyl-CoA + 8 FADH2 | cytosol | - | Soil796|Soil796.peg.3189 or (Soil796|Soil796.peg.1200 and Soil796|Soil796.peg.168 and Soil796|Soil796.peg.2215) | -
MNXR100913_c | H+ + Malonyl-[acyl-carrier protein] + Acetyl-CoA -> CoA + Acetoacetyl-ACP + CO2 | cytosol | - | Soil796|Soil796.peg.3789 or (Soil796|Soil796.peg.3789 and Soil796|Soil796.peg.5050) | -
MNXR94950_c | H+ + Acetoacetyl-ACP + NADPH <-> NADP+ + (3R)-3-Hydroxyacyl-[acyl-carrier protein] | cytosol | - | Soil796|Soil796.peg.3789 | -
MNXR94885_c | (3R)-3-Hydroxyacyl-[acyl-carrier protein] -> H2O + But-2-enoyl-[acyl-carrier protein] | cytosol | - | Soil796|Soil796.peg.3097 | -
MNXR97863_c | H+ + NADH + But-2-enoyl-[acyl-carrier protein] -> NAD+ + Butyryl-ACP (n-C4:0ACP) | cytosol | - | Soil796|Soil796.peg.1419 or Soil796|Soil796.peg.2553 or Soil796|Soil796.peg.4050 or Soil796|Soil796.peg.4853 or Soil796|Soil796.peg.5087 or Soil796|Soil796.peg.5124 or Soil796|Soil796.peg.5134 | -
MNXR94963_c | H+ + Malonyl-[acyl-carrier protein] + Butyryl-ACP (n-C4:0ACP) -> CO2 + 3-Oxohexanoyl-[acyl-carrier protein] + Acyl carrier protein | cytosol | - | Soil796|Soil796.peg.2511 | -
MNXR94952_c | H+ + 3-Oxohexanoyl-[acyl-carrier protein] + NADPH <-> (R)-3-Hydroxyhexanoyl-[acyl-carrier protein] + NADP+ | cytosol | - | Soil796|Soil796.peg.3789 | -
MNXR94887_c | (R)-3-Hydroxyhexanoyl-[acyl-carrier protein] -> H2O + Trans-Hex-2-enoyl-[acyl-carrier protein] | cytosol | - | Soil796|Soil796.peg.1854 or Soil796|Soil796.peg.442 | -
MNXR97865_c | H+ + NADH + Trans-Hex-2-enoyl-[acyl-carrier protein] -> NAD+ + Hexanoyl-ACP (n-C6:0ACP) | cytosol | - | - | -
MNXR94964_c | H+ + Malonyl-[acyl-carrier protein] + Hexanoyl-ACP (n-C6:0ACP) -> CO2 + 3-Oxooctanoyl-[acyl-carrier protein] + Acyl carrier protein | cytosol | - | - | -
MNXR94953_c | H+ + 3-Oxooctanoyl-[acyl-carrier protein] + NADPH -> (R)-3-Hydroxyoctanoyl-[acyl-carrier protein] + NADP+ | cytosol | - | Soil796|Soil796.peg.2030 or Soil796|Soil796.peg.2169 or Soil796|Soil796.peg.2021 or Soil796|Soil796.peg.1593 or Soil796|Soil796.peg.2100 or Soil796|Soil796.peg.2026 or Soil796|Soil796.peg.1989 or Soil796|Soil796.peg.2143 or Soil796|Soil796.peg.2105 | -
MNXR94888_c | (R)-3-Hydroxyoctanoyl-[acyl-carrier protein] -> H2O + Trans-Oct-2-enoyl-[acyl-carrier protein] | cytosol | - | Soil796|Soil796.peg.3200 | -
MNXR97867_c | H+ + NADH + Trans-Oct-2-enoyl-[acyl-carrier protein] -> NAD+ + Octanoyl-ACP (n-C8:0ACP) | cytosol | - | Soil796|Soil796.peg.1419 or Soil796|Soil796.peg.2141 or Soil796|Soil796.peg.2553 or Soil796|Soil796.peg.4050 or Soil796|Soil796.peg.5087 or Soil796|Soil796.peg.5124 or Soil796|Soil796.peg.5134 | -
MNXR109249_c | H+ + NADH + Trans-Oct-2-enoyl-[acyl-carrier protein] -> NAD+ + Octanoyl ACP | cytosol | - | Soil796|Soil796.peg.1574 | -
MNXR109251_c | Malonyl-[acyl-carrier protein] + Octanoyl ACP -> CO2 + 3-Oxodecanoyl-[acyl-carrier protein] + Acyl carrier protein | cytosol | - | Soil796|Soil796.peg.3792 | -
MNXR122924_c | H+ + Malonyl-CoA + Octanoyl ACP <-> CoA + CO2 + 3-Oxodecanoyl-[acyl-carrier protein] | cytosol | - | Soil796|Soil796.peg.1593 or Soil796|Soil796.peg.2100 | -
MNXR114020_c | H+ + CoA + hexadecanoyl acp <-> Palmitoyl-CoA (n-C16:0CoA) + Acyl carrier protein | cytosol | - | Soil796|Soil796.peg.609 | -
MNXR99131_c | H2O + Palmitoyl-CoA (n-C16:0CoA) -> H+ + Hexadecanoate (n-C16:0) + CoA | cytosol | - | Soil796|Soil796.peg.1198 | -
MNXR99257_c | Hexadecanoate (n-C16:0) + 8 CoA + 7 H2O + ATP + 7 FAD + 7 NAD+ -> 7 H+ + 7 NADH + Diphosphate + AMP + 8 Acetyl-CoA + 7 FADH2 | cytosol | - | Soil796|Soil796.peg.3189 or Soil796|Soil796.peg.3791 or (Soil796|Soil796.peg.1200 and Soil796|Soil796.peg.168 and Soil796|Soil796.peg.2215) | -
MNXR100915_c | 22 H+ + Acetyl-CoA + 8 Malonyl-CoA + 15 NADPH -> 9 CoA + 8 CO2 + 7 H2O + Octadecenoate (n-C18:1) + 15 NADP+ | cytosol | - | (Soil796|Soil796.peg.161 and Soil796|Soil796.peg.2231) or (Soil796|Soil796.peg.2231 and Soil796|Soil796.peg.5050) | -
MNXR99168_c | CoA + ATP + Octadecenoate (n-C18:1) -> Diphosphate + AMP + Octadecenoyl-CoA (n-C18:1CoA) | cytosol | - | Soil796|Soil796.peg.4358 or (Soil796|Soil796.peg.3512 and Soil796|Soil796.peg.4856) or (Soil796|Soil796.peg.3512 and Soil796|Soil796.peg.4855 and Soil796|Soil796.peg.4856) | -
MNXR99246_c | 9 CoA + 8 H2O + ATP + Octadecenoate (n-C18:1) + 7 FAD + 8 NAD+ -> 8 H+ + 8 NADH + Diphosphate + AMP + 9 Acetyl-CoA + 7 FADH2 | cytosol | - | Soil796|Soil796.peg.3189 or (Soil796|Soil796.peg.1200 and Soil796|Soil796.peg.168 and Soil796|Soil796.peg.2215) | -
MNXR100917_c | 17 H+ + Acetyl-CoA + 6 Malonyl-CoA + 12 NADPH -> 7 CoA + 6 CO2 + Tetradecanoate (n-C14:0) + 5 H2O + 12 NADP+ | cytosol | - | Soil796|Soil796.peg.4140 or (Soil796|Soil796.peg.161 and Soil796|Soil796.peg.2231) or (Soil796|Soil796.peg.2231 and Soil796|Soil796.peg.5050) | -
MNXR99400_c | 4 H+ + Tetradecanoate (n-C14:0) + O2 + Malonyl-CoA + 3 NADPH -> CoA + CO2 + 3 H2O + 3 NADP+ + Hexadecenoate (n-C16:1) | cytosol | - | Soil796|Soil796.peg.3189 or (Soil796|Soil796.peg.1200 and Soil796|Soil796.peg.168 and Soil796|Soil796.peg.2215) | -
MNXR99156_c | CoA + ATP + Hexadecenoate (n-C16:1) -> Diphosphate + AMP + Hexadecenoyl-CoA (n-C16:1CoA) | cytosol | - | Soil796|Soil796.peg.1110 or Soil796|Soil796.peg.2301 or Soil796|Soil796.peg.3379 or Soil796|Soil796.peg.7 | -
MNXR99247_c | 8 CoA + 7 H2O + ATP + 6 FAD + 7 NAD+ + Hexadecenoate (n-C16:1) -> 7 H+ + 7 NADH + Diphosphate + AMP + 8 Acetyl-CoA + 6 FADH2 | cytosol | - | Soil796|Soil796.peg.3189 or (Soil796|Soil796.peg.1200 and Soil796|Soil796.peg.168 and Soil796|Soil796.peg.2215) | -
MNXR100923_c | 19 H+ + Acetyl-CoA + 7 Malonyl-CoA + 13 NADPH -> 8 CoA + 7 CO2 + 6 H2O + 13 NADP+ + Hexadecenoate (n-C16:1) | cytosol | - | Soil796|Soil796.peg.1202 or Soil796|Soil796.peg.4561 | -
MNXR100924_c | 20 H+ + Acetyl-CoA + 7 Malonyl-CoA + 14 NADPH -> Hexadecanoate (n-C16:0) + 8 CoA + 7 CO2 + 6 H2O + 14 NADP+ | cytosol | - | Soil796|Soil796.peg.1202 or Soil796|Soil796.peg.4561 | -
MNXR99402_c | 3 H+ + Hexadecanoate (n-C16:0) + Malonyl-CoA + 2 NADPH -> CoA + CO2 + H2O + Octadecanoate (n-C18:0) + 2 NADP+ | cytosol | - | (Soil796|Soil796.peg.161 and Soil796|Soil796.peg.2231) or (Soil796|Soil796.peg.2231 and Soil796|Soil796.peg.5050) | -
MNXR117987_c | 3 Acetoacetyl-ACP + Octadecanoate (n-C18:0) + ATP -> Diphosphate + AMP + 2 Stearoyl acyl carrier protein | cytosol | - | Soil796|Soil796.peg.472 | -
MNXR111353_c | H+ + NADH + Trans-octadec-2-enoyl-[acyl-carrier protein] <-> Stearoyl acyl carrier protein + NAD+ | cytosol | - | Soil796|Soil796.peg.1046 | -
MNXR123641_c | NADP+ + Stearoyl acyl carrier protein <-> H+ + Trans-octadec-2-enoyl-[acyl-carrier protein] + NADPH | cytosol | - | Soil796|Soil796.peg.2159 or Soil796|Soil796.peg.2511 | -
MNXR123642_c | CoA + Stearoyl acyl carrier protein <-> Stearoyl-CoA (n-C18:0CoA) + Acyl carrier protein | cytosol | - | Soil796|Soil796.peg.1647 or Soil796|Soil796.peg.1777 or Soil796|Soil796.peg.2301 or Soil796|Soil796.peg.2025 or Soil796|Soil796.peg.1591 or Soil796|Soil796.peg.1593 or Soil796|Soil796.peg.1982 or Soil796|Soil796.peg.2100 or Soil796|Soil796.peg.1908 or Soil796|Soil796.peg.1985 | -
MNXR99133_c | H2O + Stearoyl-CoA (n-C18:0CoA) -> H+ + CoA + Octadecanoate (n-C18:0) | cytosol | - | Soil796|Soil796.peg.1593 or Soil796|Soil796.peg.2025 or Soil796|Soil796.peg.2040 or Soil796|Soil796.peg.2555 or Soil796|Soil796.peg.2657 or Soil796|Soil796.peg.3507 or Soil796|Soil796.peg.3556 or Soil796|Soil796.peg.445 or Soil796|Soil796.peg.5131 or Soil796|Soil796.peg.7 or Soil796|Soil796.peg.968 | -
MNXR127022_c | Stearoyl-CoA (n-C18:0CoA) + Glycerol 3-phosphate -> CoA + 1-octadecanoyl-sn-glycerol 3-phosphate | cytosol | - | Soil796|Soil796.peg.182 or Soil796|Soil796.peg.3734 | -
MNXR95376_c | Acetyl-CoA + Acyl carrier protein -> CoA + Acetyl-ACP | cytosol | - | Soil796|Soil796.peg.2096 | -
MNXR100912_c | H+ + Acetyl-ACP + Malonyl-[acyl-carrier protein] -> Acetoacetyl-ACP + CO2 + Acyl carrier protein | cytosol | - | Soil796|Soil796.peg.3789 or (Soil796|Soil796.peg.3789 and Soil796|Soil796.peg.5050) | -
MNXR96373_c | 11 H+ + Acetoacetyl-ACP + 3 Malonyl-[acyl-carrier protein] + 8 NADPH -> 3 CO2 + 4 H2O + 8 NADP+ + 3 Acyl carrier protein + Decanoyl-ACP (n-C10:0ACP) | cytosol | - | Soil796|Soil796.peg.2556 or Soil796|Soil796.peg.4140 or (Soil796|Soil796.peg.2556 and Soil796|Soil796.peg.3789) | -
MNXR101421_c | Malonyl-CoA + Acyl carrier protein -> CoA + Malonyl-[acyl-carrier protein] | cytosol | - | Soil796|Soil796.peg.2246 | -
MNXR94956_c | H+ + Malonyl-[acyl-carrier protein] + Cis-dec-3-enoyl-[acyl-carrier protein] (n-C10:1) -> CO2 + 3-oxo-cis-dodec-5-enoyl-[acyl-carrier protein] + Acyl carrier protein | cytosol | - | Soil796|Soil796.peg.3789 | -
MNXR94943_c | H+ + NADPH + 3-oxo-cis-dodec-5-enoyl-[acyl-carrier protein] -> NADP+ + (R)-3-hydroxy-cis-dodec-5-enoyl-[acyl-carrier protein] | cytosol | - | Soil796|Soil796.peg.2556 or Soil796|Soil796.peg.3285 or Soil796|Soil796.peg.4017 or Soil796|Soil796.peg.472 or Soil796|Soil796.peg.5050 | -
MNXR94878_c | (R)-3-hydroxy-cis-dodec-5-enoyl-[acyl-carrier protein] -> H2O + Trans-3-cis-5-dodecenoyl-[acyl-carrier protein] | cytosol | - | - | -
MNXR97849_c | H+ + NADH + Trans-3-cis-5-dodecenoyl-[acyl-carrier protein] -> Cis-dodec-5-enoyl-[acyl-carrier protein] (n-C12:1) + NAD+ | cytosol | - | Soil796|Soil796.peg.2231 | -
MNXR94958_c | H+ + Cis-dodec-5-enoyl-[acyl-carrier protein] (n-C12:1) + Malonyl-[acyl-carrier protein] -> CO2 + 3-oxo-cis-myristol-7-eoyl-[acyl-carrier protein] + Acyl carrier protein | cytosol | - | Soil796|Soil796.peg.3789 | -
MNXR94945_c | H+ + NADPH + 3-oxo-cis-myristol-7-eoyl-[acyl-carrier protein] -> NADP+ + (R)-3-hydroxy-cis-myristol-7-eoyl-[acyl-carrier protein] | cytosol | - | Soil796|Soil796.peg.2556 or Soil796|Soil796.peg.3285 or Soil796|Soil796.peg.4017 or Soil796|Soil796.peg.472 or Soil796|Soil796.peg.5050 | -
MNXR94880_c | (R)-3-hydroxy-cis-myristol-7-eoyl-[acyl-carrier protein] -> H2O + Trans-3-cis-7-myristoleoyl-[acyl-carrier protein] | cytosol | - | - | -
MNXR97853_c | H+ + NADH + Trans-3-cis-7-myristoleoyl-[acyl-carrier protein] -> Cis-tetradec-7-enoyl-[acyl-carrier protein] (n-C14:1) + NAD+ | cytosol | - | Soil796|Soil796.peg.2231 | -
MNXR99093_c | Cis-tetradec-7-enoyl-[acyl-carrier protein] (n-C14:1) + H2O -> H+ + Tetradecenoate (n-C14:1) + Acyl carrier protein | cytosol | - | Soil796|Soil796.peg.1198 | -
MNXR94759_c | ATP + 2-Acyl-sn-glycero-3-phosphoethanolamine (n-C14:1) + Tetradecenoate (n-C14:1) -> Diphosphate + AMP + Phosphatidylethanolamine (ditetradec-7-enoyl, n-C14:1) | cytosol | - | Soil796|Soil796.peg.2596 | -
MNXR94773_c | ATP + 2-Acyl-sn-glycero-3-phosphoglycerol (n-C14:1) + Tetradecenoate (n-C14:1) -> Diphosphate + AMP + Phosphatidylglycerol (ditetradec-7-enoyl, n-C14:1) | cytosol | - | Soil796|Soil796.peg.2596 | -
MNXR111351_c | H+ + Malonyl-[acyl-carrier protein] + hexadecanoyl acp <-> a 3-oxooctadecanoyl-[acp] + CO2 + Acyl carrier protein | cytosol | - | Soil796|Soil796.peg.2159 or Soil796|Soil796.peg.2511 | -
MNXR122911_c | H+ + a 3-oxooctadecanoyl-[acp] + NADPH -> a (3R)-3-hydroxyoctadecanoyl-[acp] + NADP+ | cytosol | - | Soil796|Soil796.peg.1593 or Soil796|Soil796.peg.2100 | -
MNXR122912_c | a (3R)-3-hydroxyoctadecanoyl-[acp] -> H2O + Trans-octadec-2-enoyl-[acyl-carrier protein] | cytosol | - | Soil796|Soil796.peg.1593 or Soil796|Soil796.peg.2100 | -
MNXR111352_c | H+ + a 3-oxooctadecanoyl-[acp] + NADPH <-> NADP+ + (R)-3-Hydroxyoctadecanoyl-[acyl-carrier protein] | cytosol | - | Soil796|Soil796.peg.846 or Soil796|Soil796.peg.1292 | -
MNXR110413_c | Acetyl-CoA + 7 Malonyl-CoA + Acyl carrier protein <-> 7 CoA + 7 CO2 + 3,5,7,9,11,13,15-Heptaoxo-hexadecanoyl-[acp] | cytosol | - | Soil796|Soil796.peg.3789 | -
MNXR112693_c | 8 Malonyl-CoA + Acyl carrier protein <-> 8 CoA + 8 CO2 + 3,5,7,9,11,13,15-Heptaoxo-hexadecanoyl-[acp] | cytosol | - | Soil796|Soil796.peg.2165 | -
MNXR96378_c | 14 H+ + Acetoacetyl-ACP + 4 Malonyl-[acyl-carrier protein] + 10 NADPH -> 4 CO2 + 5 H2O + 10 NADP+ + Dodecanoyl-ACP (n-C12:0ACP) + 4 Acyl carrier protein | cytosol | - | Soil796|Soil796.peg.2556 | -
MNXR99417_c | 2 H+ + Malonyl-[acyl-carrier protein] + NADPH + Dodecanoyl-ACP (n-C12:0ACP) -> CO2 + Cis-tetradec-7-enoyl-[acyl-carrier protein] (n-C14:1) + H2O + NADP+ + Acyl carrier protein | cytosol | - | (Soil796|Soil796.peg.161 and Soil796|Soil796.peg.2231) or (Soil796|Soil796.peg.2231 and Soil796|Soil796.peg.5050) | -
MNXR100914_c | 2 H+ + Malonyl-[acyl-carrier protein] + NADPH + Dodecanoyl-ACP (n-C12:0ACP) -> CO2 + NADP+ + (R)-3-Hydroxytetradecanoyl-[acyl-carrier protein] + Acyl carrier protein | cytosol | - | Soil796|Soil796.peg.3789 or (Soil796|Soil796.peg.3789 and Soil796|Soil796.peg.5050) | -
MNXR96380_c | 17 H+ + Acetoacetyl-ACP + 5 Malonyl-[acyl-carrier protein] + 12 NADPH -> 5 CO2 + 6 H2O + 12 NADP+ + Myristoyl-ACP (n-C14:0ACP) + 5 Acyl carrier protein | cytosol | - | Soil796|Soil796.peg.4140 | -
MNXR99418_c | 2 H+ + Malonyl-[acyl-carrier protein] + NADPH + Myristoyl-ACP (n-C14:0ACP) -> CO2 + H2O + NADP+ + Cis-hexadec-9-enoyl-[acyl-carrier protein] (n-C16:1) + Acyl carrier protein | cytosol | - | Soil796|Soil796.peg.3984 | -
MNXR99855_c | Glycerol 3-phosphate + Myristoyl-ACP (n-C14:0ACP) -> 1-tetradecanoyl-sn-glycerol 3-phosphate + Acyl carrier protein | cytosol | - | - | -
MNXR100926_c | 2 H+ + Malonyl-[acyl-carrier protein] + NADPH + Myristoyl-ACP (n-C14:0ACP) -> CO2 + R-3-hydroxypalmitoyl-[acyl-carrier protein] + NADP+ + Acyl carrier protein | cytosol | - | Soil796|Soil796.peg.1202 or Soil796|Soil796.peg.4561 | -
MNXR96381_c | 16 H+ + Acetoacetyl-ACP + 5 Malonyl-[acyl-carrier protein] + 11 NADPH -> 5 CO2 + Cis-tetradec-7-enoyl-[acyl-carrier protein] (n-C14:1) + 6 H2O + 11 NADP+ + 5 Acyl carrier protein | cytosol | - | Soil796|Soil796.peg.4140 or (Soil796|Soil796.peg.2556 and Soil796|Soil796.peg.3789) | -
MNXR96386_c | 20 H+ + Acetoacetyl-ACP + 6 Malonyl-[acyl-carrier protein] + 14 NADPH -> 6 CO2 + 7 H2O + Palmitoyl-ACP (n-C16:0ACP) + 14 NADP+ + 6 Acyl carrier protein | cytosol | - | - | -
MNXR99419_c | 2 H+ + Malonyl-[acyl-carrier protein] + Palmitoyl-ACP (n-C16:0ACP) + NADPH -> CO2 + H2O + NADP+ + Cis-octadec-11-enoyl-[acyl-carrier protein] (n-C18:1) + Acyl carrier protein | cytosol | - | Soil796|Soil796.peg.3984 | -
MNXR99857_c | Palmitoyl-ACP (n-C16:0ACP) + Glycerol 3-phosphate -> 1-hexadecanoyl-sn-glycerol 3-phosphate + Acyl carrier protein | cytosol | - | Soil796|Soil796.peg.1543 | -
MNXR101144_c | H2O + 1-hexadecanoyl-sn-glycerol 3-phosphate <-> 2 H+ + Hexadecanoate (n-C16:0) + Glycerol 3-phosphate | cytosol | - | Soil796|Soil796.peg.434 or Soil796|Soil796.peg.1712 or Soil796|Soil796.peg.4311 or Soil796|Soil796.peg.3917 or Soil796|Soil796.peg.1721 or Soil796|Soil796.peg.322 or Soil796|Soil796.peg.1711 | -
MNXR99406_c | 4 H+ + Hexadecanoate (n-C16:0) + O2 + Malonyl-CoA + 3 NADPH -> CoA + CO2 + 3 H2O + Octadecenoate (n-C18:1) + 3 NADP+ | cytosol | - | (Soil796|Soil796.peg.161 and Soil796|Soil796.peg.2231) or (Soil796|Soil796.peg.2231 and Soil796|Soil796.peg.5050) | -
MNXR117986_c | Hexadecanoate (n-C16:0) + 3 Acetoacetyl-ACP + ATP -> Diphosphate + AMP + 2 hexadecanoyl acp | cytosol | - | Soil796|Soil796.peg.168 | -
MNXR109259_c | NADP+ + hexadecanoyl acp <-> H+ + Trans-Hexadec-2-enoyl-[acyl-carrier protein] + NADPH | cytosol | - | Soil796|Soil796.peg.1593 or Soil796|Soil796.peg.2100 | -
MNXR109258_c | H+ + NADH + Trans-Hexadec-2-enoyl-[acyl-carrier protein] -> NAD+ + hexadecanoyl acp | cytosol | - | Soil796|Soil796.peg.182 or Soil796|Soil796.peg.3734 | -
MNXR115600_c | a (3R)-3-hydroxyhexadecanoyl-[acp] <-> H2O + Trans-Hexadec-2-enoyl-[acyl-carrier protein] | cytosol | - | Soil796|Soil796.peg.2208 | -
MNXR99894_c | H2O + Glycerol 3-phosphate -> Glycerol + Phosphate | cytosol | - | Soil796|Soil796.peg.2599 | -
MNXR95709_c | H+ + NADH + D-Glyceraldehyde <-> NAD+ + Glycerol | cytosol | - | Soil796|Soil796.peg.1752 or Soil796|Soil796.peg.2224 or Soil796|Soil796.peg.2710 or Soil796|Soil796.peg.325 | -
MNXR100348_c | ATP + Glycerol -> H+ + Glycerol 3-phosphate + ADP | cytosol | - | Soil796|Soil796.peg.1731 or Soil796|Soil796.peg.3835 | -
MNXR102589_c | CDP-1,2-didodecanoylglycerol + Glycerol 3-phosphate -> H+ + CMP + Phosphatidylglycerophosphate (didodecanoyl, n-C12:0) | cytosol | - | - | -
MNXR102590_c | CDP-1,2-ditetradecanoylglycerol + Glycerol 3-phosphate -> H+ + CMP + Phosphatidylglycerophosphate (ditetradecanoyl, n-C14:0) | cytosol | - | - | -
MNXR102591_c | CDP-1,2-ditetradec-7-enoylglycerol + Glycerol 3-phosphate -> H+ + CMP + Phosphatidylglycerophosphate (ditetradec-7-enoyl, n-C14:1) | cytosol | - | - | -
MNXR102592_c | CDP-1,2-dihexadecanoylglycerol + Glycerol 3-phosphate -> H+ + CMP + Phosphatidylglycerophosphate (dihexadecanoyl, n-C16:0) | cytosol | - | (Soil796|Soil796.peg.2430 and Soil796|Soil796.peg.2431 and Soil796|Soil796.peg.4212) or (Soil796|Soil796.peg.922 and Soil796|Soil796.peg.923 and Soil796|Soil796.peg.925 and Soil796|Soil796.peg.926) or (Soil796|Soil796.peg.923 and Soil796|Soil796.peg.924 and Soil796|Soil796.peg.925 and Soil796|Soil796.peg.926) or (Soil796|Soil796.peg.922 and Soil796|Soil796.peg.923 and Soil796|Soil796.peg.924 and Soil796|Soil796.peg.925 and Soil796|Soil796.peg.926) | -
MNXR102594_c | CDP-1,2-dihexadec-9-enoylglycerol + Glycerol 3-phosphate -> H+ + CMP + Phosphatidylglycerophosphate (dihexadec-9-enoyl, n-C16:1) | cytosol | - | Soil796|Soil796.peg.1318 and Soil796|Soil796.peg.3048 | -
MNXR99877_c | NADP+ + Glycerol 3-phosphate <-> H+ + NADPH + Dihydroxyacetone phosphate | cytosol | - | Soil796|Soil796.peg.554 or Soil796|Soil796.peg.976 or Soil796|Soil796.peg.4438 or Soil796|Soil796.peg.639 or Soil796|Soil796.peg.4708 or Soil796|Soil796.peg.809 or Soil796|Soil796.peg.3162 or Soil796|Soil796.peg.3657 or Soil796|Soil796.peg.1763 or Soil796|Soil796.peg.3694 or Soil796|Soil796.peg.4992 | -
MNXR99459_c | D-Fructose 1,6-bisphosphate <-> Glyceraldehyde 3-phosphate + Dihydroxyacetone phosphate | cytosol | - | Soil796|Soil796.peg.910 or (Soil796|Soil796.peg.513 and Soil796|Soil796.peg.514) | -
MNXR97831_c | H+ + Pyruvate + Glyceraldehyde 3-phosphate -> CO2 + 1-deoxy-D-xylulose 5-phosphate | cytosol | - | Soil796|Soil796.peg.2231 | -
MNXR97830_c | H+ + NADPH + 1-deoxy-D-xylulose 5-phosphate -> 2-C-methyl-D-erythritol 4-phosphate + NADP+ | cytosol | - | Soil796|Soil796.peg.2231 | -
MNXR96807_c | H+ + 2-C-methyl-D-erythritol 4-phosphate + CTP -> Diphosphate + 4-(cytidine 5'-diphospho)-2-C-methyl-D-erythritol | cytosol | - | none (spontaneous) | -
MNXR96558_c | 4-(cytidine 5'-diphospho)-2-C-methyl-D-erythritol + ATP -> H+ + 2-phospho-4-(cytidine 5'-diphospho)-2-C-methyl-D-erythritol + ADP | cytosol | - | Soil796|Soil796.peg.509 and Soil796|Soil796.peg.510 | -
MNXR101424_c | 2-phospho-4-(cytidine 5'-diphospho)-2-C-methyl-D-erythritol -> 2-C-methyl-D-erythritol 2,4-cyclodiphosphate + CMP | cytosol | - | Soil796|Soil796.peg.2344 | -
MNXR101447_c | H+ + 2-C-methyl-D-erythritol 2,4-cyclodiphosphate -> H2O + 1-hydroxy-2-methyl-2-(E)-butenyl 4-diphosphate | cytosol | - | - | -
MNXR100874_c | H+ + NADH + 1-hydroxy-2-methyl-2-(E)-butenyl 4-diphosphate -> H2O + NAD+ + Isopentenyl diphosphate | cytosol | - | Soil796|Soil796.peg.4938 or Soil796|Soil796.peg.759 | -
MNXR97778_c | Farnesyl diphosphate + 7 Isopentenyl diphosphate -> 7 Diphosphate + All trans Decaprenyl diphosphate | cytosol | - | Soil796|Soil796.peg.2709 | -
MNXR105052_c | All trans Decaprenyl diphosphate + Isopentenyl diphosphate -> Diphosphate + Undecaprenyl diphosphate | cytosol | - | - | -